Organism: Mus musculus
Category: Metabolic
Propagated by homology from PW034216

## Reactions among these elements
1. Dihydroxyacetone phosphate + NADH => Glycerol 3-phosphate + NAD; enzyme: Glycerol-3-phosphate dehydrogenase [NAD(+)], cytoplasmic (Gpd1)
2. γ-Linolenoyl-CoA + Glycerol 3-phosphate => Coenzyme A + LysoPA(18:3(6Z,9Z,12Z)/0:0); enzyme: Glycerol-3-phosphate acyltransferase (Gpam)
3. LysoPA(18:3(6Z,9Z,12Z)/0:0) + Oleoyl-CoA => Coenzyme A + PA(18:3(6Z,9Z,12Z)/18:1(9Z)); enzyme: 1-Acyl-sn-glycerol-3-phosphate acyltransferase
4. PA(18:3(6Z,9Z,12Z)/18:1(9Z)) + Water => DG(18:3(6Z,9Z,12Z)/18:1(9Z)/0:0) + Phosphate; enzyme: Phosphatidate phosphatase
5. DG(18:3(6Z,9Z,12Z)/18:1(9Z)/0:0) + Dihomo-γ-Linolenoyl-CoA => TG(18:3(6Z,9Z,12Z)/18:1(9Z)/20:3(8Z,11Z,14Z)) + Coenzyme A; enzyme: Diacylglycerol O-acyltransferase

## Proteins
Glycerol-3-phosphate dehydrogenase [NAD(+)], cytoplasmic (Gpd1, P13707); Glycerol-3-phosphate dehydrogenase [NAD(+)], cytoplasmic (Gpd1, Q5DTS5); Glycerol-3-phosphate acyltransferase; 1-acyl-sn-glycerol-3-phosphate acyltransferase

## Genes in the diagram
Gpam, Agpat1, Lpin1, Dgat1

## Metabolites
Coenzyme A; DG(18:3(6Z,9Z,12Z)/18:1(9Z)/0:0); Dihomo-γ-Linolenoyl-CoA; Dihydroxyacetone phosphate; Glycerol 3-phosphate; Hydrogen Ion; LysoPA(18:3(6Z,9Z,12Z)/0:0); NAD; NADH; Oleoyl-CoA; PA(18:3(6Z,9Z,12Z)/18:1(9Z)); Phosphate; TG(18:3(6Z,9Z,12Z)/18:1(9Z)/20:3(8Z,11Z,14Z)); Water; γ-Linolenoyl-CoA

## Description
A triglyceride (TG, triacylglycerol, TAG, or triacylglyceride) is an ester derived from glycerol and three fatty acids. Triglycerides are the main constituents of body fat in humans and other animals, as well as vegetable fat. They are also present in the blood to enable the bidirectional transference of adipose fat and blood glucose from the liver, and are a major component of human skin oils. (Wikipedia) De novo biosynthesis of triglycerides is also known as the phosphatidic acid pathway, and it is mainly associated with the liver and adipose tissue. All membrane-localized enzymes are coloured dark green in the image. First, dihydroxyacetone phosphate (or glycerone phosphate) from glycolysis is used by the cytosolic enzyme glycerol-3-phosphate dehydrogenase [NAD(+)] to synthesize sn-glycerol 3-phosphate. Second, the mitochondrial outer membrane enzyme glycerol-3-phosphate acyltransferase esterifies an acyl-group to the sn-1 position of sn-glycerol 3-phosphate to form 1-acyl-sn-glycerol 3-phosphate (lysophosphatidic acid or LPA). The next three steps are localized to the endoplasmic reticulum membrane. The enzyme 1-acyl-sn-glycerol-3-phosphate acyltransferase converts LPA into phosphatidic acid (1,2-diacyl-sn-glycerol 3-phosphate) by esterifying an acyl-group to the sn-2 position of the glycerol backbone. Next, magnesium-dependent phosphatidate phosphatase catalyzes the conversion of phosphatidic acid into diacylglycerol. Last, the enzyme diacylglycerol O-acyltransferase synthesizes triacylglycerol from diacylglycerol and a fatty acyl-CoA.

Pathway: De Novo Triacylglycerol Biosynthesis TG(18:3(6Z,9Z,12Z)/18:1(9Z)/20:3(8Z,11Z,14Z)) (PW142083)